Lactobacillus salivarius strain CCuG38008 (Tjmoutinho/Lactobacillus): Tryptophan metabolism
Organism: Ligilactobacillus salivarius
3 reactions and 2 genes.
The model file names no subsystems; reactions are grouped by the subsystem or pathway that their identifiers have in BiGG, VMH, KEGG or MetaCyc, so a group may be only a fragment of its pathway.

reaction | equation | compartment | EC | gene rule | PMID
rxn03366 | H2O + NADP + 5-(2'-Formylethyl)-4,6-dihydroxypicolinate ⇌ NADPH + 2 H+ + 5-(2'-Carboxyethyl)-4,6-dihydroxypicolinate | cytosol | 1.2.1.- | 1624__SBML_DOTASBML_DOT__peg_._73 | -
rxn03365 | H2O + NAD + 5-(2'-Formylethyl)-4,6-dihydroxypicolinate ⇌ NADH + 2 H+ + 5-(2'-Carboxyethyl)-4,6-dihydroxypicolinate | cytosol | 1.2.1.- | 1624__SBML_DOTASBML_DOT__peg_._73 | -
Indole-3-acetamide amidohydrolase | H2O + Indole-3-acetamide → NH3 + Indoleacetate | cytosol | 3.5.1.4 | 1624__SBML_DOTASBML_DOT__peg_._1753 | -

Genes: 1624__SBML_DOTASBML_DOT__peg_._73, 1624__SBML_DOTASBML_DOT__peg_._1753